One subsystem of C_acetobutylicum (DriesClose/Validation-PaRMMoSaHN), a genome-scale metabolic model of an organism or community that the file does not name: 11 reactions and 5 genes.

1. Acetyl-CoA:acetyl-CoA C-acetyltransferase, EC 2.3.1.16, 2.3.1.9
   2 Acetyl-CoA <-> CoA + Acetoacetyl-CoA  (cytosol)
   Genes: BCPNCO_14705 or BCPNCO_19510

2. (R)-3-Hydroxybutanoyl-CoA:NADP+ oxidoreductase, EC 1.1.1.36
   H+ + NADPH + Acetoacetyl-CoA -> NADP + (R)-3-Hydroxybutanoyl-CoA  (cytosol)
   Genes: BCPNCO_13360 or BCPNCO_18240

3. (S)-3-Hydroxybutanoyl-CoA:NADP+ oxidoreductase, EC 1.1.1.157
   2 H+ + NADPH + Acetoacetyl-CoA -> NADP + 3-Hydroxybutanoyl-CoA  (cytosol)
   Genes: BCPNCO_13360 or BCPNCO_13885 or BCPNCO_18240

4. 3_Hydroxybutyryl_CoA_reductase, EC 1.1.1.36
   NAD + M_3_Hydroxybutyryl_CoA <-> 2 H+ + NADH + Acetoacetyl-CoA  (cytosol)
   Genes: BCPNCO_13360 or BCPNCO_18240

5. butanoyl-CoA:acetyl-CoA C-butanoyltransferase, EC 2.3.1.9, 2.3.1.16
   Acetyl-CoA + Butyryl-CoA <-> CoA + 3-Oxohexanoyl-CoA  (cytosol)
   Genes: BCPNCO_14705 or BCPNCO_19510

6. (3R)-3-Hydroxyacyl-CoA:NADP+ oxidoreductase, EC 1.1.1.36
   H+ + NADPH + 3-Oxohexanoyl-CoA <-> NADP + (R)-Hydroxyhexanoyl-CoA  (cytosol)
   Genes: BCPNCO_13360 or BCPNCO_18240

7. (3R)-3-Hydroxyacyl-CoA:NADP+ oxidoreductase, EC 1.1.1.36
   NADP + (R)-3-Hydroxyacyl-CoA <-> H+ + NADPH + 3-Oxoacyl-CoA  (cytosol)
   Genes: BCPNCO_13360 or BCPNCO_18240

8. (3R)-3-Hydroxyacyl-CoA:NADP+ oxidoreductase, EC 1.1.1.36
   H+ + NADPH + 3-Oxodecanoyl-CoA <-> NADP + (R)-Hydroxydecanoyl-CoA  (cytosol)
   Genes: BCPNCO_13360 or BCPNCO_18240

9. (R)-Hydroxyacyl-CoA:NADP oxidoreductase, EC 1.1.1.36
   H+ + NADPH + 3-Oxododecanoyl-CoA <-> NADP + (R)-3-Hydroxydodecanoyl-CoA  (cytosol)
   Genes: BCPNCO_13360 or BCPNCO_18240

10. (3R)-3-Hydroxyacyl-CoA:NADP+ oxidoreductase, EC 1.1.1.36
   H+ + NADPH + 3-Oxotetradecanoyl-CoA <-> NADP + (R)-3-hydroxytetradecanoyl-coa  (cytosol)
   Genes: BCPNCO_13360 or BCPNCO_18240

11. (3R)-3-Hydroxyacyl-CoA:NADP+ oxidoreductase, EC 1.1.1.36
   H+ + NADPH + 3-Oxooctanoyl-CoA <-> NADP + (R)-Hydroxyoctanoyl-CoA  (cytosol)
   Genes: BCPNCO_13360 or BCPNCO_18240

Subsystem: polyhydroxybutanoate biosynthesis